Glutamate metabolism in Saccharomyces cerevisiae S288C
Subsystem of Results_151012_ethanol_0.25_iMM904_NADcorrected_1127_FTHFLm_YPEtoh (tlawrence3/Tasmanian-Devil), a genome-scale metabolic model of Saccharomyces cerevisiae S288C. It holds 3 reactions and 1 gene.
The model file names no subsystems; reactions are grouped by the subsystem or pathway that their identifiers have in BiGG, VMH, KEGG or MetaCyc, so a group may be only a fragment of its pathway.

1. Glutaminase (R_GLUN), EC 1.4.1.13, 1.4.7.1, 3.5.1.2
   L_Glutamine + H2O → L_Glutamate + Ammonium  (cytosol)

2. Glutamate dehydrogenase  NAD (R_GLUDxi), EC 1.4.1.2, 1.4.1.3, 1.4.1.4
   L_Glutamate + H2O + NAD+ → 2_Oxoglutarate + H + Nicotinamide adenine dinucleotide reduced + Ammonium  (cytosol)
   Genes: GDH2 [YDL215C]

3. 1 pyrroline 5 carboxylate dehydrogenase  mitochondrial (R_P5CDm), EC 1.2.1.88, 1.5.1.12
   1 Pyrroline 5 carboxylate + 2 H2O + NAD+ → L_Glutamate + H + Nicotinamide adenine dinucleotide reduced  (mitochondrion)